tRNA charging in an organism or community that the file does not name
Subsystem of ModelinRefCondition_pgp180_c (bgoli/cbmpy-dev), a genome-scale metabolic model of an organism or community that the file does not name. It holds 19 reactions.
The model file names no subsystems; reactions are grouped by the subsystem or pathway that their identifiers have in BiGG, VMH, KEGG or MetaCyc, so a group may be only a fragment of its pathway.

- ATP + L-Serine + tRNA(Ser) => Diphosphate + AMP + L-Seryl-tRNA(Ser) in the cytosol. Seryl-tRNA synthetase (EC 6.1.1.11), no gene assigned.
- ATP + L-Threonine + tRNA(Thr) => Diphosphate + AMP + L-Threonyl-tRNA(Thr) in the cytosol. Threonyl-tRNA synthetase (EC 6.1.1.3), no gene assigned.
- ATP + L-Proline + tRNA(Pro) => Diphosphate + AMP + L-Prolyl-tRNA(Pro) in the cytosol. Prolyl-tRNA synthetase (EC 6.1.1.15), no gene assigned.
- ATP + L-Tryptophan + tRNA(Trp) => Diphosphate + AMP + L-Tryptophanyl-tRNA(Trp) in the cytosol. Tryptophanyl-tRNA synthetase (EC 6.1.1.2), no gene assigned.
- ATP + L-Aspartate + tRNA(Asp) => Diphosphate + AMP + L-Aspartyl-tRNA(Asp) in the cytosol. Aspartyl-tRNA synthetase (EC 6.1.1.12, 6.1.1.23), no gene assigned.
- ATP + L-Alanine + tRNA(Ala) => Diphosphate + AMP + L-Alanyl-tRNA(Ala) in the cytosol. Alanyl-tRNA synthetase (EC 6.1.1.7), no gene assigned.
- ATP + L-Asparagine + tRNA(Asn) => Diphosphate + AMP + L-Asparaginyl-tRNA(Asn) in the cytosol. Asparaginyl-tRNA synthetase (EC 6.1.1.22), no gene assigned.
- ATP + L-Arginine + tRNA(Arg) => Diphosphate + AMP + L-Arginyl-tRNA(Arg) in the cytosol. Arginyl-tRNA synthetase (EC 6.1.1.19), no gene assigned.
- ATP + L-Lysine + tRNA(Lys) => Diphosphate + AMP + L-Lysine-tRNA (Lys) in the cytosol. Lysyl-tRNA synthetase (EC 6.1.1.6), no gene assigned.
- ATP + L-Isoleucine + tRNA(Ile) => Diphosphate + AMP + L-Isoleucyl-tRNA(Ile) in the cytosol. Isoleucyl-tRNA synthetase (EC 6.1.1.5), no gene assigned.
- ATP + L-Leucine + tRNA(Leu) => Diphosphate + AMP + L-Leucyl-tRNA(Leu) in the cytosol. Leucyl-tRNA synthetase (EC 6.1.1.4), no gene assigned.
- ATP + Glycine + tRNA(Gly) => Diphosphate + AMP + Glycyl-tRNA(Gly) in the cytosol. Glycyl-tRNA synthetase (EC 6.1.1.14), no gene assigned.
- ATP + L-Histidine + tRNA(His) => Diphosphate + AMP + L-Histidyl-tRNA(His) in the cytosol. Histidyl-tRNA synthetase (EC 6.1.1.21), no gene assigned.
- ATP + L-Cysteine + tRNA(Cys) => Diphosphate + AMP + L-Cysteinyl-tRNA(Cys) in the cytosol. Cysteinyl-tRNA synthetase (EC 6.1.1.15, 6.1.1.16), no gene assigned.
- ATP + L-Methionine + tRNA(Met) => Diphosphate + AMP + L-Methionyl-tRNA (Met) in the cytosol. Methionyl-tRNA synthetase (EC 6.1.1.10), no gene assigned.
- 10-Formyltetrahydrofolate + L-Methionyl-tRNA (Met) => H+ + 5,6,7,8-Tetrahydrofolate + N-Formylmethionyl-tRNA in the cytosol. Methionyl-tRNA formyltransferase (EC 2.1.2.9), no gene assigned.
- ATP + L-Tyrosine + tRNA(Tyr) => Diphosphate + AMP + L-Tyrosyl-tRNA(Tyr) in the cytosol. tyrosyl-tRNA synthetase (EC 6.1.1.1), no gene assigned.
- ATP + L-Valine + tRNA(Val) => Diphosphate + AMP + L-Valyl-tRNA(Val) in the cytosol. Valyl-tRNA synthetase (EC 6.1.1.9), no gene assigned.
- ATP + L-Phenylalanine + tRNA(Phe) <=> Diphosphate + AMP + L-Phenylalanyl-tRNA(Phe) in the cytosol. Phenylalanyl-tRNA synthetase (EC 6.1.1.20), no gene assigned.